Pathway: Microbial metabolism in diverse environments - Achromobacter sp. B7 (part 2 of 3)
KEGG pathway achb01120
Organism: Achromobacter sp. B7 (Prokaryotes > Bacteria > Betaproteobacteria > Achromobacter)
The steps and any description are KEGG's general ones. This genome's genes are matched to them by orthology.

## Further reactions
  2-Hydroxy-5-methyl-cis,cis-muconic semialdehyde <=> 2-Hydroxy-5-methyl-cis,cis-muconate. 2-Hydroxy-5-methyl-cis,cis-muconic semialdehyde + NAD+ + H2O <=> 2-Hydroxy-5-methyl-cis,cis-muconate + NADH + H+ (R05353, EC 1.2.1.85). Catalysed by aminomuconate-semialdehyde/2-hydroxymuconate-6-semialdehyde dehydrogenase: DVB37_23455.
  2-Hydroxy-5-methyl-cis,cis-muconate <=> 2-Oxo-5-methyl-cis-muconate (R05389, EC 5.3.2.6). Catalysed by 4-oxalocrotonate tautomerase: DVB37_07155, DVB37_20020.
  Acetoacetyl-CoA <=> (R)-3-Hydroxybutanoyl-CoA. (R)-3-Hydroxybutanoyl-CoA + NADP+ <=> Acetoacetyl-CoA + NADPH + H+ (R01977, EC 1.1.1.36). Catalysed by acetoacetyl-CoA reductase: DVB37_05405, phbB (DVB37_06615), phbB (DVB37_24340).
  Oxaloacetate + Acetyl-CoA <=> Citrate. Citrate + CoA <=> Acetyl-CoA + H2O + Oxaloacetate (R00351, EC 2.3.3.1, 2.3.3.5). Catalysed by citrate synthase: DVB37_06410, DVB37_25700; 2-methylcitrate synthase: DVB37_06365.
  Isocitrate <=> Oxalosuccinate. Isocitrate + NADP+ <=> Oxalosuccinate + NADPH + H+ (R01899, EC 1.1.1.42). Catalysed by isocitrate dehydrogenase: DVB37_04915, DVB37_14160.
  Oxalosuccinate <=> 2-Oxoglutarate. Oxalosuccinate <=> 2-Oxoglutarate + CO2 (R00268, EC 1.1.1.42). Catalysed by isocitrate dehydrogenase: DVB37_04915, DVB37_14160.
  2-Oxoglutarate <=> L-Glutamate. L-Glutamate + NADP+ + H2O <=> 2-Oxoglutarate + Ammonia + NADPH + H+ (R00248, EC 1.4.1.13, 1.4.1.3, 1.4.1.4). Catalysed by glutamate dehydrogenase (NAD(P)+): DVB37_10940; glutamate dehydrogenase (NADP+): DVB37_26650; glutamate synthase (NADPH) large chain: DVB37_00980; glutamate synthase (NADPH) small chain: DVB37_00975.
  5-Oxopentanoate <=> Glutarate. 5-Oxopentanoate + NAD+ + H2O <=> Glutarate + NADH + H+ (R02401, EC 1.2.1.20). Catalysed by succinate-semialdehyde dehydrogenase / glutarate-semialdehyde dehydrogenase: DVB37_00420, DVB37_18095, DVB37_27840.
  Glutarate <=> Glutaryl-CoA. Glutarate + Succinyl-CoA <=> Glutaryl-CoA + Succinate (R13035, EC 2.8.3.-). Catalysed by glutaryl-CoA transferase: DVB37_01915, DVB37_24440.
  Glutaryl-CoA <=> Crotonoyl-CoA. Glutaryl-CoA + Electron-transferring flavoprotein <=> Crotonoyl-CoA + Reduced electron-transferring flavoprotein + CO2 (R02488, EC 1.3.8.6). Catalysed by glutaryl-CoA dehydrogenase: DVB37_21260.
  D-Lysine <=> 6-Amino-2-oxohexanoate (R13034). Catalysed by D-lysine oxidase: DVB37_13130.
  Delta1-Piperideine-2-carboxylate <=> L-Pipecolate. L-Pipecolate + NADP+ <=> Delta1-Piperideine-2-carboxylate + NADPH + H+ (R02203, EC 1.5.1.21). Catalysed by delta1-piperideine-2-carboxylate reductase: DVB37_19055.
  L-2-Aminoadipate 6-semialdehyde <=> L-2-Aminoadipate (R13037). Catalysed by L-aminoadipate-semialdehyde dehydrogenase: DVB37_19230.
  trans-Cinnamate <=> cis-3-(3-Carboxyethenyl)-3,5-cyclohexadiene-1,2-diol. trans-Cinnamate + Oxygen + NADH + H+ <=> cis-3-(3-Carboxyethenyl)-3,5-cyclohexadiene-1,2-diol + NAD+ (R06783, EC 1.14.12.19). Catalysed by 3-phenylpropionate/trans-cinnamate dioxygenase ferredoxin reductase component: DVB37_13610.
  trans-3-Hydroxycinnamate <=> trans-2,3-Dihydroxycinnamate. trans-3-Hydroxycinnamate + Oxygen + NADH + H+ <=> trans-2,3-Dihydroxycinnamate + H2O + NAD+ (R06787, EC 1.14.13.127). Catalysed by 3-(3-hydroxy-phenyl)propionate hydroxylase: DVB37_03805, DVB37_23990.
  p-Tolualdehyde <=> Toluate. p-Tolualdehyde + NADP+ + H2O <=> Toluate + NADPH + H+ (R05289, EC 1.2.1.28). Catalysed by benzaldehyde dehydrogenase (NAD): DVB37_19970.
  2-Methylbenzaldehyde <=> o-Toluate. 2-Methylbenzaldehyde + NADP+ + H2O <=> o-Toluate + NADPH + H+ (R05663, EC 1.2.1.28). Catalysed by benzaldehyde dehydrogenase (NAD): DVB37_19970.
  3-Methylbenzaldehyde <=> m-Methylbenzoate. 3-Methylbenzaldehyde + NADP+ + H2O <=> m-Methylbenzoate + NADPH + H+ (R05664, EC 1.2.1.28). Catalysed by benzaldehyde dehydrogenase (NAD): DVB37_19970.
  Acetate <=> Acetyl-CoA. ATP + Acetate + CoA <=> AMP + Diphosphate + Acetyl-CoA (R00235, EC 6.2.1.1). Catalysed by acetyl-CoA synthetase: acs (DVB37_06150), DVB37_09550, acs (DVB37_21175).
  10-Formyltetrahydrofolate <=> 5,10-Methenyltetrahydrofolate. 5,10-Methenyltetrahydrofolate + H2O <=> 10-Formyltetrahydrofolate + H+ (R01655, EC 3.5.4.9). Catalysed by methylenetetrahydrofolate dehydrogenase (NADP+) / methenyltetrahydrofolate cyclohydrolase: folD (DVB37_10280).
  5,10-Methenyltetrahydrofolate <=> 5,10-Methylenetetrahydrofolate. 5,10-Methylenetetrahydrofolate + NADP+ <=> 5,10-Methenyltetrahydrofolate + NADPH (R01220, EC 1.5.1.5). Catalysed by methylenetetrahydrofolate dehydrogenase (NADP+) / methenyltetrahydrofolate cyclohydrolase: folD.
  5,10-Methylenetetrahydrofolate <=> 5-Methyltetrahydrofolate. 5-Methyltetrahydrofolate + NAD+ <=> 5,10-Methylenetetrahydrofolate + NADH + H+ (R07168, EC 1.5.1.54). Catalysed by methylenetetrahydrofolate reductase (NADH): metF (DVB37_26855).
  Naphthalene <=> cis-1,2-Dihydronaphthalene-1,2-diol. Naphthalene + Oxygen + NADH + H+ <=> cis-1,2-Dihydronaphthalene-1,2-diol + NAD+ (R02968, EC 1.14.12.12). Catalysed by naphthalene 1,2-dioxygenase ferredoxin component: DVB37_04175.
  (2R)-3-Sulfolactate <=> 3-Sulfopyruvate. (2R)-3-Sulfolactate + NAD+ <=> 3-Sulfopyruvate + NADH + H+ (R07136, EC 1.1.1.37). Catalysed by malate dehydrogenase: DVB37_06375.
  D-Galactonate <=> 2-Dehydro-3-deoxy-D-galactonate. D-Galactonate <=> 2-Dehydro-3-deoxy-D-galactonate + H2O (R03033, EC 4.2.1.6). Catalysed by galactonate dehydratase: DVB37_24895.
  3-Oxopropanoate <=> Acetyl-CoA. 3-Oxopropanoate + CoA + NAD+ <=> Acetyl-CoA + CO2 + NADH + H+ (R00705, EC 1.2.1.18, 1.2.1.27). Catalysed by malonate-semialdehyde dehydrogenase (acetylating) / methylmalonate-semialdehyde dehydrogenase: mmsA (DVB37_06115), mmsA (DVB37_24165).
  3-Oxopropanoate <=> Acetyl-CoA. 3-Oxopropanoate + CoA + NADP+ <=> Acetyl-CoA + CO2 + NADPH + H+ (R00706, EC 1.2.1.18). Catalysed by malonate-semialdehyde dehydrogenase (acetylating) / methylmalonate-semialdehyde dehydrogenase: mmsA.
  (S)-Malate <=> Pyruvate + CO2. (S)-Malate + NADP+ <=> Pyruvate + CO2 + NADPH + H+ (R00216, EC 1.1.1.40). Catalysed by malate dehydrogenase (oxaloacetate-decarboxylating)(NADP+): DVB37_06425, DVB37_21660, DVB37_22325.
  Benzaldehyde <=> Benzoate. Benzaldehyde + NAD+ + H2O <=> Benzoate + NADH + H+ (R01419, EC 1.2.1.28). Catalysed by benzaldehyde dehydrogenase (NAD): DVB37_19970.
  Thiosulfate <=> Tetrathionate. 2 Thiosulfate + 2 Ferricytochrome c <=> Tetrathionate + 2 Ferrocytochrome c (R00029, EC 1.8.2.2). Catalysed by thiosulfate dehydrogenase: DVB37_12765.
  Anthranilate <=> Catechol. Anthranilate + Oxygen + NADH + H+ <=> Catechol + Ammonia + CO2 + NAD+ (R00823, EC 1.14.12.1). Catalysed by anthranilate 1,2-dioxygenase large subunit: DVB37_13600; anthranilate 1,2-dioxygenase small subunit: DVB37_13595; anthranilate 1,2-dioxygenase ferredoxin component: DVB37_13605.
  Anthranilate <=> Catechol. Anthranilate + Oxygen + NADPH + H+ <=> Catechol + Ammonia + CO2 + NADP+ (R00825, EC 1.14.12.1). Catalysed by anthranilate 1,2-dioxygenase large subunit: DVB37_13600; anthranilate 1,2-dioxygenase small subunit: DVB37_13595; anthranilate 1,2-dioxygenase ferredoxin component: DVB37_13605.
  Salicylate <=> 2,5-Dihydroxybenzoate. Salicylate + NADH + Oxygen + H+ <=> 2,5-Dihydroxybenzoate + NAD+ + H2O (R07709, EC 1.14.13.172). Catalysed by naphthalene 1,2-dioxygenase ferredoxin component: DVB37_04175; salicylate 5-hydroxylase large subunit: DVB37_04185; salicylate 5-hydroxylase small subunit: DVB37_04180.
  Salicylate <=> 2,5-Dihydroxybenzoate. Salicylate + NADPH + Oxygen + H+ <=> 2,5-Dihydroxybenzoate + NADP+ + H2O (R07710, EC 1.14.13.172). Catalysed by naphthalene 1,2-dioxygenase ferredoxin component: DVB37_04175; salicylate 5-hydroxylase large subunit: DVB37_04185; salicylate 5-hydroxylase small subunit: DVB37_04180.
  Acetaldehyde <=> Acetate. Acetaldehyde + NAD+ + H2O <=> Acetate + NADH + H+ (R00710, EC 1.2.1.3). Catalysed by aldehyde dehydrogenase (NAD+): DVB37_09895, DVB37_24550.
  Acetate <=> Acetyl-CoA. ATP + Acetate + CoA <=> ADP + Acetyl-CoA + Orthophosphate (R00229, EC 6.2.1.13). Catalysed by acetate---CoA ligase (ADP-forming): DVB37_15045, DVB37_17805, DVB37_18665, DVB37_19090, DVB37_24945.
  Acetaldehyde <=> Acetate. Acetaldehyde + NADP+ + H2O <=> Acetate + NADPH + H+ (R00711, EC 1.2.1.-). Catalysed by aldehyde dehydrogenase: DVB37_01610.
  Glycolate <=> Glyoxylate. Glycolate + NADP+ <=> Glyoxylate + NADPH + H+ (R00465, EC 1.1.1.79). Catalysed by glyoxylate/hydroxypyruvate reductase: DVB37_00115, DVB37_03200, DVB37_24775.
  Glycolate <=> Glyoxylate. Glycolate + Oxygen <=> Glyoxylate + Hydrogen peroxide (R00475, EC 1.1.3.15). Catalysed by glycolate dehydrogenase FAD-linked subunit: DVB37_07650; glycolate dehydrogenase FAD-binding subunit: glcE (DVB37_07655); glycolate dehydrogenase iron-sulfur subunit: DVB37_07660.
  Glycolate <=> Glyoxylate. Glycolate + Acceptor <=> Glyoxylate + Reduced acceptor (R00476, EC 1.1.99.14). Catalysed by glycolate dehydrogenase FAD-linked subunit: DVB37_07650; glycolate dehydrogenase FAD-binding subunit: glcE; glycolate dehydrogenase iron-sulfur subunit: DVB37_07660.
  Succinate <=> Succinyl-CoA. Succinyl-CoA + Acetate <=> Acetyl-CoA + Succinate (R10343, EC 2.8.3.18). Catalysed by succinyl-CoA:acetate CoA-transferase: DVB37_20210.
  Fumarate + Acetoacetate <=> 4-Fumarylacetoacetate. Acetoacetate + Fumarate <=> 4-Fumarylacetoacetate + H2O (R01364, EC 3.7.1.2). Catalysed by fumarylacetoacetase: fahA (DVB37_24010).
  (S)-Malate <=> Glyoxylate. (S)-Malate + CoA <=> Acetyl-CoA + H2O + Glyoxylate (R00472, EC 2.3.3.9). Catalysed by malate synthase: DVB37_27435.
  Pyruvate <=> Phosphoenolpyruvate. ATP + Pyruvate <=> ADP + Phosphoenolpyruvate (R00200, EC 2.7.1.40). Catalysed by pyruvate kinase: pyk (DVB37_03845).
  Phosphoenolpyruvate <=> 3-Phosphonopyruvate (R00661, EC 5.4.2.9). Catalysed by phosphoenolpyruvate phosphomutase: DVB37_20080.
  Phosphonoacetaldehyde <=> Acetaldehyde. Phosphonoacetaldehyde + H2O <=> Acetaldehyde + Orthophosphate (R00747, EC 3.11.1.1). Catalysed by phosphonoacetaldehyde hydrolase: DVB37_07230.
  Pyruvate <=> Acetyl-CoA. Pyruvate + CoA + NAD+ <=> Acetyl-CoA + CO2 + NADH + H+ (R00209, EC 1.2.1.104). Catalysed by pyruvate dehydrogenase E1 component: mdeB (DVB37_06430), aceE (DVB37_09480), aceE (DVB37_10295); dihydrolipoyl dehydrogenase: lpdA (DVB37_06490), lpdA (DVB37_09960), lpdA (DVB37_10305), DVB37_12585, lpdA (DVB37_25545); pyruvate dehydrogenase E2 component (dihydrolipoyllysine-residue acetyltransferase): aceF (DVB37_10300), DVB37_25540.
  Pyruvate + Succinate semialdehyde <=> 2,4-Dihydroxyhept-2-enedioate. Succinate semialdehyde + Pyruvate <=> 2,4-Dihydroxyhept-2-enedioate (R01647, EC 4.1.2.52). Catalysed by 4-hydroxy-2-oxoheptanedioate aldolase: DVB37_11175, hpaI (DVB37_16890).
  Succinate semialdehyde <=> Succinate. Succinate semialdehyde + NAD+ + H2O <=> Succinate + NADH + H+ (R00713, EC 1.2.1.16). Catalysed by succinate-semialdehyde dehydrogenase / glutarate-semialdehyde dehydrogenase: DVB37_00420, DVB37_18095, DVB37_27840.
  Succinate semialdehyde <=> Succinate. Succinate semialdehyde + NADP+ + H2O <=> Succinate + NADPH + H+ (R00714, EC 1.2.1.16, 1.2.1.79). Catalysed by succinate-semialdehyde dehydrogenase / glutarate-semialdehyde dehydrogenase: DVB37_00420, DVB37_18095, DVB37_27840.
  (S)-3-Hydroxybutanoyl-CoA <=> Acetoacetyl-CoA. (S)-3-Hydroxybutanoyl-CoA + NADP+ <=> Acetoacetyl-CoA + NADPH + H+ (R01976, EC 1.1.1.157). Catalysed by 3-hydroxybutyryl-CoA dehydrogenase: DVB37_01920, DVB37_09675, DVB37_17405, DVB37_25585.
  4-Methylcatechol <=> 3-Methyl-cis,cis-hexadienedioate. 4-Methylcatechol + Oxygen <=> 3-Methyl-cis,cis-hexadienedioate (R05299, EC 1.13.11.1). Catalysed by catechol 1,2-dioxygenase: catA.
  3-Methyl-cis,cis-hexadienedioate <=> 3-Methylmuconolactone (R09229, EC 5.5.1.1). Catalysed by muconate cycloisomerase: DVB37_15225.
  Oxaloacetate <=> Phosphoenolpyruvate. GTP + Oxaloacetate <=> GDP + Phosphoenolpyruvate + CO2 (R00431, EC 4.1.1.32). Catalysed by phosphoenolpyruvate carboxykinase (GTP): DVB37_09555.
  Oxaloacetate <=> Phosphoenolpyruvate. ITP + Oxaloacetate <=> IDP + Phosphoenolpyruvate + CO2 (R00726, EC 4.1.1.32). Catalysed by phosphoenolpyruvate carboxykinase (GTP): DVB37_09555.
  Adipyl-CoA <=> 5-Carboxy-2-pentenoyl-CoA. Adipyl-CoA + FAD <=> 5-Carboxy-2-pentenoyl-CoA + FADH2 (R06943, EC 1.3.99.-). Catalysed by acyl-CoA dehydrogenase: DVB37_01910, DVB37_24925.
  L-Glutamate <=> L-Glutamine. 2 L-Glutamate + NADP+ <=> L-Glutamine + 2-Oxoglutarate + NADPH + H+ (R00114, EC 1.4.1.13). Catalysed by glutamate synthase (NADPH) large chain: DVB37_00980; glutamate synthase (NADPH) small chain: DVB37_00975.
  L-Glutamate <=> 2-Oxoglutarate. L-Glutamate + NAD+ + H2O <=> 2-Oxoglutarate + Ammonia + NADH + H+ (R00243, EC 1.4.1.3). Catalysed by glutamate dehydrogenase (NAD(P)+): DVB37_10940.
  2-Oxoglutarate <=> Succinyl-CoA. 2-Oxoglutarate + CoA + NAD+ <=> Succinyl-CoA + CO2 + NADH + H+ (R08549, EC 1.2.1.105). Catalysed by 2-oxoglutarate dehydrogenase E1 component: DVB37_06480; dihydrolipoyl dehydrogenase: lpdA, DVB37_12585; 2-oxoglutarate dehydrogenase E2 component (dihydrolipoamide succinyltransferase): DVB37_06485.
  4-Aminobutanoate <=> Succinate semialdehyde. 4-Aminobutanoate + 2-Oxoglutarate <=> Succinate semialdehyde + L-Glutamate (R01648, EC 2.6.1.19). Catalysed by 4-aminobutyrate aminotransferase: DVB37_18090.
  L-Glutamate <=> L-Glutamyl-tRNA(Glu). tRNA(Glu) + L-Glutamate + ATP <=> L-Glutamyl-tRNA(Glu) + Diphosphate + AMP (R05578, EC 6.1.1.17). Catalysed by glutamyl-tRNA synthetase: DVB37_02720.
  L-Glutamyl-tRNA(Glu) <=> (S)-4-Amino-5-oxopentanoate. L-Glutamyl-tRNA(Glu) + NADPH + H+ <=> (S)-4-Amino-5-oxopentanoate + tRNA(Glu) + NADP+ (R04109, EC 1.2.1.70). Catalysed by glutamyl-tRNA reductase: DVB37_25740.
  (S)-4-Amino-5-oxopentanoate <=> 5-Aminolevulinate. 5-Aminolevulinate <=> (S)-4-Amino-5-oxopentanoate (R02272, EC 5.4.3.8). Catalysed by glutamate-1-semialdehyde 2,1-aminomutase: hemL (DVB37_02470).
  5-Aminolevulinate <=> Porphobilinogen. 2 5-Aminolevulinate <=> Porphobilinogen + 2 H2O (R00036, EC 4.2.1.24). Catalysed by porphobilinogen synthase: DVB37_27720.
  Porphobilinogen <=> Hydroxymethylbilane. 4 Porphobilinogen + H2O <=> Hydroxymethylbilane + 4 Ammonia (R00084, EC 2.5.1.61). Catalysed by hydroxymethylbilane synthase: DVB37_07500.
  Hydroxymethylbilane <=> Uroporphyrinogen III. Hydroxymethylbilane <=> Uroporphyrinogen III + H2O (R03165, EC 4.2.1.75). Catalysed by uroporphyrinogen-III synthase: DVB37_07505.
  Uroporphyrinogen III <=> Precorrin 2. 2 S-Adenosyl-L-methionine + Uroporphyrinogen III <=> 2 S-Adenosyl-L-homocysteine + Precorrin 2 (R03194, EC 2.1.1.107). Catalysed by uroporphyrin-III C-methyltransferase / precorrin-2 dehydrogenase / sirohydrochlorin ferrochelatase: cobA (DVB37_21705); uroporphyrin-III C-methyltransferase: cobA (DVB37_15595); uroporphyrin-III C-methyltransferase: DVB37_07510.
  Precorrin 2 <=> Sirohydrochlorin. Precorrin 2 + NAD+ <=> Sirohydrochlorin + NADH + H+ (R03947, EC 1.3.1.76). Catalysed by uroporphyrin-III C-methyltransferase / precorrin-2 dehydrogenase / sirohydrochlorin ferrochelatase: cobA.
  Isocitrate <=> Glyoxylate. Isocitrate <=> Succinate + Glyoxylate (R00479, EC 4.1.3.1). Catalysed by isocitrate/methylisocitrate lyase: DVB37_17600.
  3-Phospho-D-glycerate <=> 3-Phosphonooxypyruvate. 3-Phospho-D-glycerate + NAD+ <=> 3-Phosphonooxypyruvate + NADH + H+ (R01513, EC 1.1.1.95). Catalysed by D-3-phosphoglycerate dehydrogenase / 2-oxoglutarate reductase: DVB37_02080, DVB37_14430, DVB37_23300.
  D-Ribose 5-phosphate <=> 5-Phospho-alpha-D-ribose 1-diphosphate. ATP + D-Ribose 5-phosphate <=> AMP + 5-Phospho-alpha-D-ribose 1-diphosphate (R01049, EC 2.7.6.1). Catalysed by ribose-phosphate pyrophosphokinase: DVB37_22645, DVB37_23935.
  D-Lysine <=> 6-Amino-2-oxohexanoate. D-Lysine + 2-Oxo acid <=> 6-Amino-2-oxohexanoate + D-Amino acid (R02851, EC 2.6.1.21). Catalysed by D-alanine transaminase: DVB37_27250.
  L-Serine <=> O-Acetyl-L-serine. L-Serine + Acetyl-CoA <=> O-Acetyl-L-serine + CoA (R00586, EC 2.3.1.30). Catalysed by serine O-acetyltransferase: DVB37_18110.
  L-Serine <=> 5,10-Methylenetetrahydromethanopterin. L-Serine + 5,6,7,8-Tetrahydromethanopterin <=> 5,10-Methylenetetrahydromethanopterin + Glycine + H2O (R09099, EC 2.1.2.1). Catalysed by glycine hydroxymethyltransferase: DVB37_02840, DVB37_04620.
  2-Phospho-D-glycerate <=> 3-Phospho-D-glycerate (R01518, EC 5.4.2.11). Catalysed by 2,3-bisphosphoglycerate-dependent phosphoglycerate mutase: DVB37_26170; 2,3-bisphosphoglycerate-dependent phosphoglycerate mutase: DVB37_21050.
  alpha-D-Glucose 6-phosphate <=> beta-D-Fructose 6-phosphate (R02740, EC 5.3.1.9). Catalysed by glucose-6-phosphate isomerase: DVB37_18120, DVB37_24080, DVB37_27325.
  cis-1,2-Dihydroxy-4-methylcyclohexa-3,5-diene-1-carboxylate <=> 4-Methylcatechol. cis-1,2-Dihydroxy-4-methylcyclohexa-3,5-diene-1-carboxylate + NADP+ <=> 4-Methylcatechol + CO2 + NADPH + H+ (R05293, EC 1.3.1.67). Catalysed by dihydroxycyclohexadiene carboxylate dehydrogenase: DVB37_15210.
  Homogentisate <=> 4-Maleylacetoacetate. Homogentisate + Oxygen <=> 4-Maleylacetoacetate (R02519, EC 1.13.11.5). Catalysed by homogentisate 1,2-dioxygenase: DVB37_24005.
  4-Maleylacetoacetate <=> 4-Fumarylacetoacetate (R03181, EC 5.2.1.2). Catalysed by maleylacetoacetate isomerase: maiA (DVB37_07070), maiA (DVB37_25360).
  2,5-Dihydroxybenzoate <=> Maleylpyruvate. 2,5-Dihydroxybenzoate + Oxygen <=> Maleylpyruvate (R02656, EC 1.13.11.4). Catalysed by gentisate 1,2-dioxygenase: DVB37_01945, gtdA (DVB37_25350).
  3-Fumarylpyruvate <=> Fumarate + Pyruvate. 3-Fumarylpyruvate + H2O <=> Fumarate + Pyruvate (R01085, EC 3.7.1.20). Catalysed by fumarylpyruvate hydrolase: DVB37_07570, DVB37_25355.
  4-Hydroxybenzoate <=> Phenol. 4-Hydroxybenzoate <=> Phenol + CO2 (R01238, EC 4.1.1.61). Catalysed by flavin prenyltransferase: DVB37_25720.
  3,4-Dihydroxybenzoate <=> 3-Carboxy-cis,cis-muconate. 3,4-Dihydroxybenzoate + Oxygen <=> 3-Carboxy-cis,cis-muconate (R01631, EC 1.13.11.3). Catalysed by protocatechuate 3,4-dioxygenase, alpha subunit: pcaG (DVB37_19170), pcaG (DVB37_19945); protocatechuate 3,4-dioxygenase, beta subunit: pcaH (DVB37_19165), pcaH (DVB37_19950).
  Formate <=> CO2. Formate + NAD+ <=> H+ + CO2 + NADH (R00519, EC 1.17.1.9). Catalysed by formate dehydrogenase major subunit: DVB37_01540, fdnG (DVB37_01545), DVB37_21915; formate dehydrogenase iron-sulfur subunit: fdxH (DVB37_01550), DVB37_21910; formate dehydrogenase subunit delta: DVB37_21925; formate dehydrogenase subunit gamma: DVB37_01555, DVB37_21905.
  4-Hydroxybenzoate <=> 3,4-Dihydroxybenzoate. 4-Hydroxybenzoate + Oxygen + NADPH + H+ <=> 3,4-Dihydroxybenzoate + NADP+ + H2O (R01298, EC 1.14.13.2). Catalysed by p-hydroxybenzoate 3-monooxygenase: DVB37_19965.
  Benzoyl-CoA <=> 2,3-Epoxy-2,3-dihydrobenzoyl-CoA. Benzoyl-CoA + NADPH + H+ + Oxygen <=> 2,3-Epoxy-2,3-dihydrobenzoyl-CoA + NADP+ + H2O (R09555, EC 1.14.13.208). Catalysed by benzoyl-CoA 2,3-epoxidase subunit A: boxA (DVB37_21270); benzoyl-CoA 2,3-epoxidase subunit B: boxB (DVB37_21275).
  4-Hydroxybenzoate <=> 4-Hydroxybenzoyl-CoA. 4-Hydroxybenzoyl-CoA + H2O <=> 4-Hydroxybenzoate + CoA (R01301, EC 3.1.2.23). Catalysed by 4-hydroxybenzoyl-CoA thioesterase: DVB37_02415.
  Benzoate <=> Benzoyl-CoA. ATP + Benzoate + CoA <=> AMP + Diphosphate + Benzoyl-CoA (R01422, EC 6.2.1.25). Catalysed by benzoate-CoA ligase: DVB37_21295.
  3-Hydroxybenzoate <=> 2,5-Dihydroxybenzoate. 3-Hydroxybenzoate + Oxygen + NADH + H+ <=> 2,5-Dihydroxybenzoate + NAD+ + H2O (R02589, EC 1.14.13.24). Catalysed by 3-hydroxybenzoate 6-monooxygenase: DVB37_25380.
  Methylamine <=> Formaldehyde. Methylamine + H2O + 2 Amicyanin <=> Formaldehyde + Ammonia + 2 Reduced amicyanin + 2 H+ (R00606, EC 1.4.9.1). Catalysed by methylamine dehydrogenase light chain: DVB37_08365; methylamine dehydrogenase heavy chain: DVB37_08350.
  Formaldehyde <=> Formate. Formaldehyde + NAD+ + H2O <=> Formate + NADH + H+ (R00604, EC 1.2.1.46). Catalysed by glutathione-independent formaldehyde dehydrogenase: fdhA (DVB37_04670).
  S-(Hydroxymethyl)glutathione <=> S-Formylglutathione. S-(Hydroxymethyl)glutathione + NAD+ <=> S-Formylglutathione + NADH + H+ (R06983, EC 1.1.1.284). Catalysed by S-(hydroxymethyl)glutathione dehydrogenase / alcohol dehydrogenase: DVB37_01335.
  S-Formylglutathione <=> Formate. S-Formylglutathione + H2O <=> Formate + Glutathione (R00527, EC 3.1.2.12). Catalysed by S-formylglutathione hydrolase: fghA (DVB37_00990).
  3-Hydroxybenzaldehyde <=> 3-Hydroxybenzoate. 3-Hydroxybenzaldehyde + NAD+ + H2O <=> 3-Hydroxybenzoate + NADH + H+ (R07667, EC 1.2.1.28). Catalysed by benzaldehyde dehydrogenase (NAD): DVB37_19970.
  4-Hydroxybenzaldehyde <=> 4-Hydroxybenzoate. 4-Hydroxybenzaldehyde + NAD+ + H2O <=> 4-Hydroxybenzoate + NADH + H+ (R01293, EC 1.2.1.28). Catalysed by benzaldehyde dehydrogenase (NAD): DVB37_19970.
  D-Gluconic acid <=> 2-Keto-D-gluconic acid. D-Gluconic acid + FAD <=> 2-Keto-D-gluconic acid + FADH2 (R01741, EC 1.1.99.3). Catalysed by gluconate 2-dehydrogenase alpha chain: DVB37_11565, DVB37_13315; gluconate 2-dehydrogenase gamma chain: DVB37_11560, DVB37_13320; gluconate 2-dehydrogenase (acceptor) , cytochrome c subunit: DVB37_11570.
  L-Aspartate 4-semialdehyde <=> (2S,4S)-4-Hydroxy-2,3,4,5-tetrahydrodipicolinate. L-Aspartate 4-semialdehyde + Pyruvate <=> (2S,4S)-4-Hydroxy-2,3,4,5-tetrahydrodipicolinate + H2O (R10147, EC 4.3.3.7). Catalysed by 4-hydroxy-tetrahydrodipicolinate synthase: DVB37_04930, DVB37_18725, DVB37_21230, dapA (DVB37_25300), dapA (DVB37_27395).
  Ectoine <=> 5-Hydroxyectoine. Ectoine + 2-Oxoglutarate + Oxygen <=> 5-Hydroxyectoine + Succinate + CO2 (R08050, EC 1.14.11.55). Catalysed by ectoine hydroxylase: thpD (DVB37_08455).
  2-Oxohept-3-enedioate <=> 2,4-Dihydroxyhept-2-enedioate. 2-Oxohept-3-enedioate + H2O <=> 2,4-Dihydroxyhept-2-enedioate (R04132, EC 4.2.1.-). Catalysed by 2-oxo-hept-3-ene-1,7-dioate hydratase: hpaH (DVB37_11180), hpaH (DVB37_13620), hpaH (DVB37_16885).
  Pimeloyl-CoA <=> 6-Carboxyhex-2-enoyl-CoA. Pimeloyl-CoA + NAD+ <=> 6-Carboxyhex-2-enoyl-CoA + NADH + H+ (R05311, EC 1.3.1.62). Catalysed by pimeloyl-CoA dehydrogenase large subunit: DVB37_03975; pimeloyl-CoA dehydrogenase small subunit: DVB37_11700.
  3-Hydroxypimeloyl-CoA <=> 3-Oxopimeloyl-CoA. 3-Hydroxypimeloyl-CoA + NAD+ <=> 3-Oxopimeloyl-CoA + NADH + H+ (R05305, EC 1.1.1.35). Catalysed by 3-hydroxyacyl-CoA dehydrogenase / enoyl-CoA hydratase / 3-hydroxybutyryl-CoA epimerase: DVB37_18240; 3-hydroxyacyl-CoA dehydrogenase: DVB37_11715, DVB37_15745, DVB37_18250, DVB37_19485.
  3-Oxopimeloyl-CoA <=> Glutaryl-CoA. 3-Oxopimeloyl-CoA + CoA <=> Glutaryl-CoA + Acetyl-CoA (R05586, EC 2.3.1.16). Catalysed by acetyl-CoA acyltransferase: DVB37_11710, DVB37_26005, DVB37_15895, DVB37_18255.
  Xanthine <=> Urate. Xanthine + NAD+ + H2O <=> Urate + NADH + H+ (R02103, EC 1.17.1.4). Catalysed by xanthine dehydrogenase YagR molybdenum-binding subunit: DVB37_19060; xanthine dehydrogenase YagS FAD-binding subunit: DVB37_19065; xanthine dehydrogenase YagT iron-sulfur-binding subunit: DVB37_19070.
  5-Hydroxyisourate <=> 5-Hydroxy-2-oxo-4-ureido-2,5-dihydro-1H-imidazole-5-carboxylate. 5-Hydroxyisourate + H2O <=> 5-Hydroxy-2-oxo-4-ureido-2,5-dihydro-1H-imidazole-5-carboxylate (R06601, EC 3.5.2.17). Catalysed by 5-hydroxyisourate hydrolase: uraH (DVB37_06460).
  (S)-Allantoin <=> Allantoate. (S)-Allantoin + H2O <=> Allantoate (R02425, EC 3.5.2.5). Catalysed by allantoinase: DVB37_11090; allantoinase: puuE (DVB37_06455).
  Ammonia <=> L-Glutamine. ATP + L-Glutamate + Ammonia <=> ADP + Orthophosphate + L-Glutamine (R00253, EC 6.3.1.2). Catalysed by glutamine synthetase: DVB37_28075.
  Urate <=> 5-Hydroxyisourate. Urate + NADH + H+ + Oxygen <=> 5-Hydroxyisourate + NAD+ + H2O (R09514, EC 1.14.13.113). Catalysed by FAD-dependent urate hydroxylase: DVB37_11275.
  Acrylic acid <=> Propenoyl-CoA. Acetyl-CoA + Acrylic acid <=> Acetate + Propenoyl-CoA (R05509, EC 2.8.3.12). Catalysed by glutaconate CoA-transferase, subunit A: DVB37_18350; glutaconate CoA-transferase, subunit B: DVB37_18345.
  Acrylic acid <=> Acrylamide. Acrylic acid + Ammonia <=> Acrylamide + H2O (R05551, EC 3.5.1.4). Catalysed by amidase: DVB37_00775, DVB37_08090, DVB37_11600, DVB37_20140, DVB37_23240, DVB37_23325.
  3-Oxoadipate <=> 3-Oxoadipyl-CoA. Succinyl-CoA + 3-Oxoadipate <=> Succinate + 3-Oxoadipyl-CoA (R02990, EC 2.8.3.6). Catalysed by 3-oxoadipate CoA-transferase, alpha subunit: DVB37_01695, DVB37_15730, DVB37_21365, DVB37_25605; 3-oxoadipate CoA-transferase, beta subunit: DVB37_01700, DVB37_15725, DVB37_21370, DVB37_25610.
  Anthranilate <=> Anthraniloyl-CoA. ATP + Anthranilate + CoA <=> AMP + Diphosphate + Anthraniloyl-CoA (R00982, EC 6.2.1.32). Catalysed by 2-aminobenzoate-CoA ligase: DVB37_02410.
  Anthraniloyl-CoA <=> 2-Amino-5-oxocyclohex-1-enecarbonyl-CoA. Anthraniloyl-CoA + Oxygen + 2 NADH + 2 H+ <=> 2-Amino-5-oxocyclohex-1-enecarbonyl-CoA + H2O + 2 NAD+ (R03998, EC 1.14.13.40). Catalysed by anthraniloyl-CoA monooxygenase: DVB37_02390.
  Anthraniloyl-CoA <=> 2-Amino-5-oxocyclohex-1-enecarbonyl-CoA. Anthraniloyl-CoA + Oxygen + 2 NADPH + 2 H+ <=> 2-Amino-5-oxocyclohex-1-enecarbonyl-CoA + H2O + 2 NADP+ (R03999, EC 1.14.13.40). Catalysed by anthraniloyl-CoA monooxygenase: DVB37_02390.
  Thiosulfate <=> Sulfite. Thiosulfate + Cyanide ion <=> Sulfite + Thiocyanate (R01931, EC 2.8.1.1). Catalysed by thiosulfate/3-mercaptopyruvate sulfurtransferase: DVB37_07205.
  Thiosulfate <=> Tetrathionate. Tetrathionate + 2 e- <=> 2 Thiosulfate (R10150). Catalysed by tetrathionate reductase subunit A: ttrA (DVB37_09595); tetrathionate reductase subunit B: DVB37_09585; tetrathionate reductase subunit C: DVB37_09590.
  Parapyruvate <=> Pyruvate. Parapyruvate <=> 2 Pyruvate (R00008, EC 4.1.3.17). Catalysed by 4-hydroxy-4-methyl-2-oxoglutarate aldolase: DVB37_23295.
  D-Glucose 1-phosphate <=> UDP-glucose. UTP + D-Glucose 1-phosphate <=> Diphosphate + UDP-glucose (R00289, EC 2.7.7.9). Catalysed by UTP--glucose-1-phosphate uridylyltransferase: galU (DVB37_04490), galU (DVB37_19845).
  UDP-glucose <=> UDP-glucuronate. UDP-glucose + H2O + 2 NAD+ <=> UDP-glucuronate + 2 NADH + 2 H+ (R00286, EC 1.1.1.22). Catalysed by UDPglucose 6-dehydrogenase: DVB37_01100.
  4-Carboxy-4-hydroxy-2-oxoadipate <=> Pyruvate + Oxaloacetate. 4-Carboxy-4-hydroxy-2-oxoadipate <=> Oxaloacetate + Pyruvate (R00350, EC 4.1.3.17). Catalysed by 4-hydroxy-4-methyl-2-oxoglutarate aldolase: DVB37_23295.
  O-Phospho-L-serine <=> L-Serine. O-Phospho-L-serine + H2O <=> L-Serine + Orthophosphate (R00582, EC 3.1.3.3). Catalysed by phosphoserine phosphatase: serB (DVB37_05660), serB (DVB37_12640).
